One subsystem of EMBL GEMs Paenibacillus tuaregi Marseille P2472, a genome-scale metabolic model of Paenibacillus tuaregi Marseille P2472: 100 reactions and 59 genes.
The model file names no subsystems; reactions are grouped by the subsystem or pathway that their identifiers have in BiGG, VMH, KEGG or MetaCyc, so a group may be only a fragment of its pathway.

1. 1,2 diacylglycerol transport via flipping (periplasm to cytoplasm, n-C12:0)
   1,2-Diacyl-sn-glycerol (didodecanoyl, n-C12:0) [periplasm] => 1,2-Diacyl-sn-glycerol (didodecanoyl, n-C12:0) [cytosol]

2. 1,2 diacylglycerol transport via flipping (periplasm to cytoplasm, n-C14:0)
   1,2-Diacyl-sn-glycerol (ditetradecanoyl, n-C14:0) [periplasm] => 1,2-Diacyl-sn-glycerol (ditetradecanoyl, n-C14:0) [cytosol]

3. 1,2 diacylglycerol transport via flipping (periplasm to cytoplasm, n-C14:1)
   1,2-Diacyl-sn-glycerol (ditetradec-7-enoyl, n-C14:1) [periplasm] => 1,2-Diacyl-sn-glycerol (ditetradec-7-enoyl, n-C14:1) [cytosol]

4. 1,2 diacylglycerol transport via flipping (periplasm to cytoplasm, n-C16:0)
   1,2-Diacyl-sn-glycerol (dihexadecanoyl, n-C16:0) [periplasm] => 1,2-Diacyl-sn-glycerol (dihexadecanoyl, n-C16:0) [cytosol]

5. 1,2 diacylglycerol transport via flipping (periplasm to cytoplasm, n-C18:1)
   1,2-Diacyl-sn-glycerol (dioctadec-11-enoyl, n-C18:1) [periplasm] => 1,2-Diacyl-sn-glycerol (dioctadec-11-enoyl, n-C18:1) [cytosol]

6. 2-Acyl-sn-glycero-3-phosphoethanolamine (n-C12:0) transporter via facilitated diffusion (periplasm)
   2-Acyl-sn-glycero-3-phosphoethanolamine (n-C12:0) [periplasm] => 2-Acyl-sn-glycero-3-phosphoethanolamine (n-C12:0) [cytosol]

7. 2-Acyl-sn-glycero-3-phosphoethanolamine (n-C14:0) transporter via facilitated diffusion (periplasm)
   2-Acyl-sn-glycero-3-phosphoethanolamine (n-C14:0) [periplasm] => 2-Acyl-sn-glycero-3-phosphoethanolamine (n-C14:0) [cytosol]

8. 2-Acyl-sn-glycero-3-phosphoethanolamine (n-C14:1) transporter via facilitated diffusion (periplasm)
   2-Acyl-sn-glycero-3-phosphoethanolamine (n-C14:1) [periplasm] => 2-Acyl-sn-glycero-3-phosphoethanolamine (n-C14:1) [cytosol]

9. 2-Acyl-sn-glycero-3-phosphoethanolamine (n-C16:0) transporter via facilitated diffusion (periplasm)
   2-Acyl-sn-glycero-3-phosphoethanolamine (n-C16:0) [periplasm] => 2-Acyl-sn-glycero-3-phosphoethanolamine (n-C16:0) [cytosol]

10. 2-Acyl-sn-glycero-3-phosphoethanolamine (n-C18:0) transporter via facilitated diffusion (periplasm)
   2-Acyl-sn-glycero-3-phosphoethanolamine (n-C18:0) [periplasm] => 2-Acyl-sn-glycero-3-phosphoethanolamine (n-C18:0) [cytosol]

11. 2-Acyl-sn-glycero-3-phosphoethanolamine (n-C18:1) transporter via facilitated diffusion (periplasm)
   2-Acyl-sn-glycero-3-phosphoethanolamine (n-C18:1) [periplasm] => 2-Acyl-sn-glycero-3-phosphoethanolamine (n-C18:1) [cytosol]

12. 2-Acyl-sn-glycero-3-phosphoglycerol (n-C12:0) transporter via facilitated diffusion (periplasm)
   2-Acyl-sn-glycero-3-phosphoglycerol (n-C12:0) [periplasm] => 2-Acyl-sn-glycero-3-phosphoglycerol (n-C12:0) [cytosol]

13. 2-Acyl-sn-glycero-3-phosphoglycerol (n-C14:0) transporter via facilitated diffusion (periplasm)
   2-Acyl-sn-glycero-3-phosphoglycerol (n-C14:0) [periplasm] => 2-Acyl-sn-glycero-3-phosphoglycerol (n-C14:0) [cytosol]

14. 2-Acyl-sn-glycero-3-phosphoglycerol (n-C16:1) transporter via facilitated diffusion (periplasm)
   2-Acyl-sn-glycero-3-phosphoglycerol (n-C16:1) [periplasm] => 2-Acyl-sn-glycero-3-phosphoglycerol (n-C16:1) [cytosol]

15. 2-Acyl-sn-glycero-3-phosphoglycerol (n-C18:1) transporter via facilitated diffusion (periplasm)
   2-Acyl-sn-glycero-3-phosphoglycerol (n-C18:1) [periplasm] => 2-Acyl-sn-glycero-3-phosphoglycerol (n-C18:1) [cytosol]

16. 2DHGLCNkt tpp
   H+ [periplasm] + 2-Dehydro-D-gluconate [periplasm] => H+ [cytosol] + 2-Dehydro-D-gluconate [cytosol]

17. 3OXOADPt LPAREN pp RPAREN
   H+ [periplasm] + 3-Oxoadipate [periplasm] <=> H+ [cytosol] + 3-Oxoadipate [cytosol]

18. 4 hydroxyphenylacetate transport in via proton symport periplasm
   H+ [periplasm] + 4-Hydroxyphenylacetate [periplasm] => H+ [cytosol] + 4-Hydroxyphenylacetate [cytosol]
   Genes: WP_068622626.1

19. Adenine transport via proton symport (reversible) (periplasm)
   Adenine [periplasm] + H+ [periplasm] <=> Adenine [cytosol] + H+ [cytosol]
   Genes: WP_068614373.1

20. D-alanyl-D-alanine (DalaDala) transport via ABC system (periplasm)
   ATP [cytosol] + H2O [cytosol] + D-Alanyl-D-alanine [periplasm] => ADP [cytosol] + D-Alanyl-D-alanine [cytosol] + H+ [cytosol] + Phosphate [cytosol]
   Genes: (WP_068613887.1 and WP_068613890.1 and WP_068613893.1 and WP_068613896.1 and WP_068617262.1) or (WP_068613887.1 and WP_068613890.1 and WP_068613893.1 and WP_068617262.1 and WP_068620834.1) or (WP_068613887.1 and WP_068614720.1 and WP_068614723.1 and WP_068620839.1 and WP_089153637.1) or (WP_068613896.1 and WP_068614723.1 and WP_068620839.1 and WP_068621609.1 and WP_089153637.1) or (WP_068614723.1 and WP_068617600.1 and WP_068620839.1 and WP_068621609.1 and WP_089153637.1) or (WP_068614723.1 and WP_068620839.1 and WP_068621606.1 and WP_068621609.1 and WP_089153637.1)

21. L-alanine transport in via proton symport (periplasm)
   L-Alanine [periplasm] + H+ [periplasm] => L-Alanine [cytosol] + H+ [cytosol]
   Genes: WP_068614731.1 or WP_068620255.1

22. L-ascorbate transport via PEP:Pyr PTS (periplasm)
   Phosphoenolpyruvate [cytosol] + L-Ascorbate [periplasm] => L-ascorbate-6-phosphate [cytosol] + Pyruvate [cytosol]

23. L-asparate transport via proton symport (3 H) (periplasm)
   L-Aspartate [periplasm] + 3 H+ [periplasm] => L-Aspartate [cytosol] + 3 H+ [cytosol]
   Genes: WP_068618017.1

24. Beta-alanine transport in via proton symport (periplasm)
   Beta-Alanine [periplasm] + H+ [periplasm] => Beta-Alanine [cytosol] + H+ [cytosol]
   Genes: WP_068614731.1 or WP_068620255.1

25. Benzoate transport in via proton symport (periplasm)
   H+ [periplasm] + Benzoate [periplasm] => H+ [cytosol] + Benzoate [cytosol]
   Genes: WP_068618882.1

26. Cellobiose transport via PEPPyr PTS
   Phosphoenolpyruvate [cytosol] + Cellobiose [extracellular space] => Pyruvate [cytosol] + 6pgg c [cytosol]

27. L-Cysteinylglycine (Cys-Gly) transport via ABC system (periplasm)
   ATP [cytosol] + H2O [cytosol] + Cys-Gly [periplasm] => ADP [cytosol] + Cys-Gly [cytosol] + H+ [cytosol] + Phosphate [cytosol]
   Genes: (WP_068613887.1 and WP_068614720.1 and WP_068614723.1 and WP_068620839.1 and WP_089153637.1) or (WP_068613896.1 and WP_068614723.1 and WP_068620839.1 and WP_068621609.1 and WP_089153637.1) or (WP_068614723.1 and WP_068617600.1 and WP_068620839.1 and WP_068621609.1 and WP_089153637.1) or (WP_068614723.1 and WP_068620839.1 and WP_068621606.1 and WP_068621609.1 and WP_089153637.1)

28. CO2 transporter via diffusion (periplasm)
   CO2 [periplasm] <=> CO2 [cytosol]
   Genes: none (spontaneous)

29. Chromate transport via ABC system (periplasm)
   ATP [cytosol] + H2O [cytosol] + Chromate [periplasm] => ADP [cytosol] + H+ [cytosol] + Phosphate [cytosol] + Chromate [cytosol]
   Genes: WP_068613833.1 and WP_068613839.1 and WP_068615466.1 and WP_089153525.1

30. L-cysteine export via ABC system (cytoplasm to periplasm), EC 3.6.3.21
   ATP [cytosol] + L-Cysteine [cytosol] + H2O [cytosol] => ADP [cytosol] + H+ [cytosol] + Phosphate [cytosol] + L-Cysteine [periplasm]
   Genes: WP_068614556.1 and WP_068620939.1

31. L-cysteine export via facilitated transport
   L-Cysteine [cytosol] => L-Cysteine [periplasm]
   Genes: WP_068614132.1 or WP_068619561.1

32. D-alanine transport in via proton symport (periplasm)
   D-Alanine [periplasm] + H+ [periplasm] => D-Alanine [cytosol] + H+ [cytosol]
   Genes: WP_068614731.1 or WP_068620255.1

33. D-arabinose transport via proton antiport (periplasm)
   H+ [periplasm] + D Arabinose [cytosol] => H+ [cytosol] + D Arabinose [periplasm]
   Genes: WP_068614832.1 or WP_068620984.1 or WP_068621142.1

34. D-serine transport in via proton symport (periplasm)
   H+ [periplasm] + D-Serine [periplasm] => H+ [cytosol] + D-Serine [cytosol]
   Genes: WP_068614731.1 or WP_068620255.1

35. Ethanesulfonate transport via ABC system (periplasm)
   ATP [cytosol] + H2O [cytosol] + Ethanesulfonate [periplasm] => ADP [cytosol] + Ethanesulfonate [cytosol] + H+ [cytosol] + Phosphate [cytosol]
   Genes: WP_068613811.1 and WP_068621246.1 and WP_089153564.1

36. Ethanol reversible transport via diffusion (periplasm)
   Ethanol [periplasm] <=> Ethanol [cytosol]
   Genes: none (spontaneous)

37. Fatty-acid--CoA ligase (isovalerate transport via vectoral Co-A coupling)
   ATP [cytosol] + CoA [cytosol] + H+ [periplasm] + 3-Methylbutanoic acid [periplasm] => AMP [cytosol] + H+ [cytosol] + Diphosphate [cytosol] + Isovaleryl-CoA [cytosol]

38. Iron (II) transport via ABC system (GTP) (periplasm)
   GTP [cytosol] + H2O [cytosol] + Fe2+ [periplasm] => Fe2+ [cytosol] + GDP [cytosol] + H+ [cytosol] + Phosphate [cytosol]
   Genes: WP_068617400.1

39. Iron (III) transport via ABC system (GTP) (periplasm)
   GTP [cytosol] + H2O [cytosol] + Fe3+ [periplasm] => Fe3+ [cytosol] + GDP [cytosol] + H+ [cytosol] + Phosphate [cytosol]
   Genes: WP_068617400.1

40. Fructoselysine transport via proton symport (periplasm)
   Fructoselysine [periplasm] + H+ [periplasm] => Fructoselysine [cytosol] + H+ [cytosol]
   Genes: WP_068621234.1

41. Fumarate transport via proton symport (3 H) (periplasm)
   Fumarate [periplasm] + 3 H+ [periplasm] => Fumarate [cytosol] + 3 H+ [cytosol]
   Genes: WP_068618017.1

42. Succinate:fumarate antiporter (periplasm)
   Succinate [cytosol] + Fumarate [periplasm] <=> Fumarate [cytosol] + Succinate [periplasm]
   Genes: WP_068618017.1

43. Succintate transport via proton symport (3 H) (periplasm)
   3 H+ [periplasm] + Succinate [periplasm] => 3 H+ [cytosol] + Succinate [cytosol]
   Genes: WP_068618017.1

44. D-galactose transport via ABC system (periplasm), EC 3.6.3.17
   ATP [cytosol] + H2O [cytosol] + D-Galactose [periplasm] => ADP [cytosol] + D-Galactose [cytosol] + H+ [cytosol] + Phosphate [cytosol]
   Genes: WP_068616059.1 and WP_068616061.1 and WP_068616063.1 and WP_068616065.1

45. D-galacturonate transport via proton symport, reversible (periplasm)
   D-Galacturonate [periplasm] + H+ [periplasm] <=> D-Galacturonate [cytosol] + H+ [cytosol]
   Genes: WP_068615331.1

46. D-gluconate transport via proton symport, reversible (periplasm)
   D-Gluconate [periplasm] + H+ [periplasm] <=> D-Gluconate [cytosol] + H+ [cytosol]
   Genes: WP_068621646.1

47. D-glucose transport in via proton symport (periplasm)
   D-Glucose [periplasm] + H+ [periplasm] => D-Glucose [cytosol] + H+ [cytosol]
   Genes: WP_068622622.1

48. D-glucuronate transport via proton symport, reversible (periplasm)
   D-Glucuronate [periplasm] + H+ [periplasm] <=> D-Glucuronate [cytosol] + H+ [cytosol]
   Genes: WP_068615331.1

49. 4-aminobutyrate/glutamate antiport (periplasm)
   4-Aminobutanoate [cytosol] + L-Glutamate [periplasm] <=> L-Glutamate [cytosol] + 4-Aminobutanoate [periplasm]
   Genes: WP_068619990.1

50. Glycerol transport via channel (periplasm)
   Glycerol [cytosol] <=> Glycerol [periplasm]
   Genes: none (spontaneous)

51. Glycine transport in via proton symport (periplasm)
   Glycine [periplasm] + H+ [periplasm] => Glycine [cytosol] + H+ [cytosol]
   Genes: WP_068614731.1 or WP_068620255.1

52. H2O transport via diffusion (periplasm)
   H2O [periplasm] <=> H2O [cytosol]
   Genes: none (spontaneous)

53. Hydrogen transport diffusion (periplasm)
   H2 [periplasm] <=> H2 [cytosol]
   Genes: none (spontaneous)

54. L-histidine reversible transport via proton symport (periplasm)
   H+ [periplasm] + L-Histidine [periplasm] <=> H+ [cytosol] + L-Histidine [cytosol]
   Genes: WP_068620255.1

55. Isethionate transport via ABC system (periplasm)
   ATP [cytosol] + H2O [cytosol] + Isethionic acid [periplasm] => ADP [cytosol] + H+ [cytosol] + Isethionic acid [cytosol] + Phosphate [cytosol]
   Genes: WP_068613811.1 and WP_068621246.1 and WP_089153564.1

56. L-alanyl-L-glutamate transport in via proton symport (periplasm)
   L-alanine-L-glutamate [periplasm] + H+ [periplasm] => L-alanine-L-glutamate [cytosol] + H+ [cytosol]
   Genes: WP_068616030.1

57. Lactose transport via proton aniport (periplasm)
   Lactose [cytosol] + H+ [periplasm] => H+ [cytosol] + Lactose [periplasm]
   Genes: WP_068614832.1 or WP_068621142.1

58. L-lysine transport in via proton symport (periplasm)
   H+ [periplasm] + L-Lysine [periplasm] => H+ [cytosol] + L-Lysine [cytosol]
   Genes: WP_068620221.1

59. Malate transport via proton symport (3 H) (periplasm)
   3 H+ [periplasm] + L-Malate [periplasm] => 3 H+ [cytosol] + L-Malate [cytosol]
   Genes: WP_068618017.1

60. Methanol reversible transport via diffusion (periplasm)
   Methanol [periplasm] <=> Methanol [cytosol]
   Genes: none (spontaneous)

61. Methanesulfonate transport via ABC system (periplasm)
   ATP [cytosol] + H2O [cytosol] + Methanesulfonate [periplasm] => ADP [cytosol] + H+ [cytosol] + Methanesulfonate [cytosol] + Phosphate [cytosol]
   Genes: WP_068613811.1 and WP_068621246.1 and WP_089153564.1

62. Nitrogen exchange, diffusion (periplasm)
   Nitrogen [periplasm] <=> Nitrogen [cytosol]

63. Oxalate:Formate antiporter (periplasm)
   Formate [cytosol] + Oxalate [periplasm] <=> Oxalate [cytosol] + Formate [periplasm]

64. Phosphatidate transport via ABC system (n-C12:0, periplasm)
   ATP [cytosol] + H2O [cytosol] + 1,2-didodecanoyl-sn-glycerol 3-phosphate [cytosol] => ADP [cytosol] + H+ [cytosol] + Phosphate [cytosol] + 1,2-didodecanoyl-sn-glycerol 3-phosphate [periplasm]
   Genes: WP_068617896.1 or WP_068619138.1

65. Phosphatidate transport via ABC system (n-C14:0, periplasm)
   ATP [cytosol] + H2O [cytosol] + 1,2-ditetradecanoyl-sn-glycerol 3-phosphate [cytosol] => ADP [cytosol] + H+ [cytosol] + Phosphate [cytosol] + 1,2-ditetradecanoyl-sn-glycerol 3-phosphate [periplasm]
   Genes: WP_068617896.1 or WP_068619138.1

66. Phosphatidate transport via ABC system (n-C14:1, periplasm)
   ATP [cytosol] + H2O [cytosol] + 1,2-ditetradec-7-enoyl-sn-glycerol 3-phosphate [cytosol] => ADP [cytosol] + H+ [cytosol] + Phosphate [cytosol] + 1,2-ditetradec-7-enoyl-sn-glycerol 3-phosphate [periplasm]
   Genes: WP_068617896.1 or WP_068619138.1

67. Phosphatidate transport via ABC system (n-C16:0, periplasm)
   ATP [cytosol] + H2O [cytosol] + 1,2-dihexadecanoyl-sn-glycerol 3-phosphate [cytosol] => ADP [cytosol] + H+ [cytosol] + Phosphate [cytosol] + 1,2-dihexadecanoyl-sn-glycerol 3-phosphate [periplasm]
   Genes: WP_068617896.1 or WP_068619138.1

68. Phosphatidate transport via ABC system (n-C18:1, periplasm)
   ATP [cytosol] + H2O [cytosol] + 1,2-dioctadec-11-enoyl-sn-glycerol 3-phosphate [cytosol] => ADP [cytosol] + H+ [cytosol] + Phosphate [cytosol] + 1,2-dioctadec-11-enoyl-sn-glycerol 3-phosphate [periplasm]
   Genes: WP_068617896.1 or WP_068619138.1

69. Phenylacetic acid transport via sodium symport MSF
   Sodium [periplasm] + Phenylacetic acid [periplasm] <=> Sodium [cytosol] + Phenylacetic acid [cytosol]

70. Phosphatidylethanolamine transport via ABC system (n-C12:0, periplasm)
   ATP [cytosol] + H2O [cytosol] + Phosphatidylethanolamine (didodecanoyl, n-C12:0) [cytosol] => ADP [cytosol] + H+ [cytosol] + Phosphate [cytosol] + Phosphatidylethanolamine (didodecanoyl, n-C12:0) [periplasm]
   Genes: WP_068617896.1 or WP_068618899.1 or WP_068619138.1

71. Phosphatidylethanolamine transport via ABC system (n-C14:0, periplasm)
   ATP [cytosol] + H2O [cytosol] + Phosphatidylethanolamine (ditetradecanoyl, n-C14:0) [cytosol] => ADP [cytosol] + H+ [cytosol] + Phosphate [cytosol] + Phosphatidylethanolamine (ditetradecanoyl, n-C14:0) [periplasm]
   Genes: WP_068617896.1 or WP_068619138.1

72. Phosphatidylethanolamine transport via ABC system (n-C14:1, periplasm)
   ATP [cytosol] + H2O [cytosol] + Phosphatidylethanolamine (ditetradec-7-enoyl, n-C14:1) [cytosol] => ADP [cytosol] + H+ [cytosol] + Phosphate [cytosol] + Phosphatidylethanolamine (ditetradec-7-enoyl, n-C14:1) [periplasm]
   Genes: WP_068617896.1 or WP_068619138.1

73. Phosphatidylethanolamine transport via ABC system (n-C16:0, periplasm)
   ATP [cytosol] + H2O [cytosol] + Phosphatidylethanolamine (dihexadecanoyl, n-C16:0) [cytosol] => ADP [cytosol] + H+ [cytosol] + Phosphate [cytosol] + Phosphatidylethanolamine (dihexadecanoyl, n-C16:0) [periplasm]
   Genes: WP_068617896.1 or WP_068618899.1 or WP_068619138.1

74. Phosphatidylethanolamine transport via ABC system (n-C18:0, periplasm)
   ATP [cytosol] + H2O [cytosol] + Phosphatidylethanolamine (dioctadecanoyl, n-C18:0) [cytosol] => ADP [cytosol] + H+ [cytosol] + Phosphate [cytosol] + Phosphatidylethanolamine (dioctadecanoyl, n-C18:0) [periplasm]
   Genes: WP_068617896.1 or WP_068618899.1 or WP_068619138.1

75. Phosphatidylethanolamine transport via ABC system (n-C18:1, periplasm)
   ATP [cytosol] + H2O [cytosol] + Phosphatidylethanolamine (dioctadec-11-enoyl, n-C18:1) [cytosol] => ADP [cytosol] + H+ [cytosol] + Phosphate [cytosol] + Phosphatidylethanolamine (dioctadec-11-enoyl, n-C18:1) [periplasm]
   Genes: WP_068617896.1 or WP_068618899.1 or WP_068619138.1

76. Phosphatidylglycerophosphate transport via ABC system (n-C12:0, periplasm)
   ATP [cytosol] + H2O [cytosol] + Phosphatidylglycerophosphate (didodecanoyl, n-C12:0) [cytosol] => ADP [cytosol] + H+ [cytosol] + Phosphate [cytosol] + Phosphatidylglycerophosphate (didodecanoyl, n-C12:0) [periplasm]
   Genes: WP_068617896.1 or WP_068618899.1 or WP_068619138.1

77. Phosphatidylglycerophosphate transport via ABC system (n-C14:0, periplasm)
   ATP [cytosol] + H2O [cytosol] + Phosphatidylglycerophosphate (ditetradecanoyl, n-C14:0) [cytosol] => ADP [cytosol] + H+ [cytosol] + Phosphate [cytosol] + Phosphatidylglycerophosphate (ditetradecanoyl, n-C14:0) [periplasm]
   Genes: WP_068617896.1 or WP_068619138.1

78. Phosphatidylglycerophosphate transport via ABC system (n-C16:1, periplasm)
   ATP [cytosol] + H2O [cytosol] + Phosphatidylglycerophosphate (dihexadec-9-enoyl, n-C16:1) [cytosol] => ADP [cytosol] + H+ [cytosol] + Phosphate [cytosol] + Phosphatidylglycerophosphate (dihexadec-9-enoyl, n-C16:1) [periplasm]
   Genes: WP_068617896.1 or WP_068618899.1 or WP_068619138.1

79. Phosphatidylglycerophosphate transport via ABC system (n-C18:1, periplasm)
   ATP [cytosol] + H2O [cytosol] + Phosphatidylglycerophosphate (dioctadec-11-enoyl, n-C18:1) [cytosol] => ADP [cytosol] + H+ [cytosol] + Phosphate [cytosol] + Phosphatidylglycerophosphate (dioctadec-11-enoyl, n-C18:1) [periplasm]
   Genes: WP_068617896.1 or WP_068618899.1 or WP_068619138.1

80. Phosphate transport in via three Na+ symporter (periplasm)
   3 Sodium [periplasm] + Phosphate [periplasm] => 3 Sodium [cytosol] + Phosphate [cytosol]
   Genes: WP_068622084.1

81. Na+/Propionate symporter (periplasm)
   Sodium [periplasm] + Propionate (n-C3:0) [periplasm] => Sodium [cytosol] + Propionate (n-C3:0) [cytosol]
   Genes: WP_068620971.1

82. 3-phenylpropionate transport via proton symport, reversible (periplasm)
   H+ [periplasm] + Phenylpropanoate [periplasm] <=> H+ [cytosol] + Phenylpropanoate [cytosol]
   Genes: WP_068621318.1

83. Na+/Proline-L symporter (periplasm)
   Sodium [periplasm] + L-Proline [periplasm] => Sodium [cytosol] + L-Proline [cytosol]
   Genes: WP_068620971.1

84. Psicoselysine transport via proton symport (periplasm)
   H+ [periplasm] + Psicoselysine [periplasm] => H+ [cytosol] + Psicoselysine [cytosol]
   Genes: WP_068621234.1

85. D-ribose transport via ABC system (periplasm), EC 3.6.3.17
   ATP [cytosol] + H2O [cytosol] + D-Ribose [periplasm] => ADP [cytosol] + H+ [cytosol] + Phosphate [cytosol] + D-Ribose [cytosol]
   Genes: (WP_068616059.1 and WP_068616061.1 and WP_068616063.1) or (WP_068616059.1 and WP_068616061.1 and WP_068616063.1 and WP_068616065.1)

86. Salicin transport via PEPPyr  periplasm
   Phosphoenolpyruvate [cytosol] + Salicin [periplasm] => Pyruvate [cytosol] + Salicin 6-phosphate [cytosol]

87. Sulfite transport via ABC system (periplasm)
   ATP [cytosol] + H2O [cytosol] + Sulfite [periplasm] => ADP [cytosol] + H+ [cytosol] + Phosphate [cytosol] + Sulfite [cytosol]
   Genes: WP_068613833.1 and WP_068613839.1 and WP_068615466.1 and WP_089153525.1

88. Sucrose transport via PEP:Pyr  (periplasm)
   Phosphoenolpyruvate [cytosol] + Sucrose [periplasm] => Pyruvate [cytosol] + Sucrose 6-phosphate [cytosol]
   Genes: WP_068614982.1

89. D Tartrate facilitated transport periplasm
   D-tartrate [periplasm] <=> D-tartrate [cytosol]

90. D-tartrate transport via proton symport (3 H) (periplasm)
   3 H+ [periplasm] + D-tartrate [periplasm] => 3 H+ [cytosol] + D-tartrate [cytosol]
   Genes: WP_068618017.1

91. Taurine transport via ABC system (periplasm), EC 3.6.3.36
   ATP [cytosol] + H2O [cytosol] + Taurine [periplasm] => ADP [cytosol] + H+ [cytosol] + Phosphate [cytosol] + Taurine [cytosol]
   Genes: WP_068613811.1 and WP_068621246.1 and WP_089153564.1

92. L-tyrosine reversible transport via proton symport (periplasm)
   H+ [periplasm] + L-Tyrosine [periplasm] <=> H+ [cytosol] + L-Tyrosine [cytosol]
   Genes: WP_068620255.1

93. Uracil transport in via proton symport (periplasm)
   H+ [periplasm] + Uracil [periplasm] => H+ [cytosol] + Uracil [cytosol]
   Genes: WP_068615848.1

94. Uridine transport in via proton symport (periplasm)
   H+ [periplasm] + Uridine [periplasm] <=> H+ [cytosol] + Uridine [cytosol]

95. L-arabinose transport via proton symport (periplasm)
   L-Arabinose [periplasm] + H+ [periplasm] <=> L-Arabinose [cytosol] + H+ [cytosol]

96. L-arabinose transport via proton antiport (periplasm)
   L-Arabinose [cytosol] + H+ [periplasm] => H+ [cytosol] + L-Arabinose [periplasm]
   Genes: WP_068614832.1 or WP_068621142.1

97. Glutathione export via ABC system (cytoplasm to periplasm)
   ATP [cytosol] + Reduced glutathione [cytosol] + H2O [cytosol] => ADP [cytosol] + H+ [cytosol] + Phosphate [cytosol] + Reduced glutathione [periplasm]
   Genes: WP_068619144.1 or (WP_068614556.1 and WP_068620939.1)

98. Reduced glutathione via ABC system (periplasm)
   ATP [cytosol] + H2O [cytosol] + Reduced glutathione [periplasm] => ADP [cytosol] + Reduced glutathione [cytosol] + H+ [cytosol] + Phosphate [cytosol]
   Genes: WP_068614714.1 and WP_068614717.1 and WP_068614718.1 and WP_068616339.1

99. Melibiose transport in via symport (periplasm)
   H+ [periplasm] + Melibiose [periplasm] => H+ [cytosol] + Melibiose [cytosol]
   Genes: WP_068618607.1

100. Melibiose transport in via antiport (periplasm)
   Melibiose [cytosol] + H+ [periplasm] => H+ [cytosol] + Melibiose [periplasm]
   Genes: WP_068614832.1 or WP_068621142.1

Subsystem: Transport, Inner Membrane